Gut microbiome atlas model msp_0106: Propanoate metabolism
Organism: Clostridiales bacterium UBA7273 / Firmicutes bacterium CAG:240 (metagenomic species pangenome msp_0106)
13 reactions.
The model file names no subsystems; reactions are grouped by the subsystem or pathway that their identifiers have in BiGG, VMH, KEGG or MetaCyc, so a group may be only a fragment of its pathway.

- CoA + Propionyladenylate -> AMP + Propionyl-CoA in the cytosol. Propinol adenylate:CoA ligase (AMP-forming) (EC 6.2.1.1, 6.2.1.17), no gene assigned.
- Phosphate + H+ + Propionyl-CoA <-> CoA + Propionyl phosphate in the cytosol. acetyl-CoA:phosphate acetyltransferase (EC 2.3.1.8), no gene assigned.
- ADP + Propionyl phosphate -> ATP + H+ + Propionate in the cytosol. ATP:acetate phosphotransferase (EC 2.7.2.1, 2.7.2.15), no gene assigned.
- Propionate + Lactoyl-CoA <-> Propionyl-CoA + L-Lactate in the cytosol. Acetyl-CoA:propanoate CoA-transferase (EC 2.8.3.1), no gene assigned.
- Propionyl-CoA + Electron-transferring flavoprotein <-> Acrylyl-CoA + Reduced electron-transferring flavoprotein in the cytosol. Propanoyl-CoA:(acceptor) 2,3-oxidoreductase (EC 1.3.99.3), no gene assigned.
- Lactoyl-CoA <-> H2O + Acrylyl-CoA in the cytosol. Lactoyl-CoA hydro-lyase (EC 4.2.1.54), no gene assigned.
- CoA + 2-Oxobutyrate + 2 Oxidizedferredoxin <-> CO2 + 2 H+ + Propionyl-CoA + 2 Reducedferredoxin in the cytosol. 2-oxobutanoate:ferredoxin 2-oxidoreductase (CoA-propanoylating) (EC 1.2.7.1, 1.2.7.2), no gene assigned.
- NADH + H+ + 2-Oxobutyrate -> NAD + 2-Hydroxybutyrate in the cytosol. 2-Hydroxybutyrate:NAD+ oxidoreductase (EC 1.1.1.27), no gene assigned.
- Glycerone-phosphate -> Phosphate + H+ + 2-Oxopropanal in the cytosol. Glycerone-phosphate phospho-lyase (EC 4.2.3.3), no gene assigned.
- NADPH + H+ + 2-Oxopropanal -> NADP + Acetol in the cytosol. aldose reductase (methylglyoxal) (EC 1.1.1.-), no gene assigned.
- PPi + Propionyladenylate -> ATP + H+ + Propionate in the cytosol. Propanoate:CoA ligase (AMP-forming) (EC 6.2.1.1, 6.2.1.17), no gene assigned.
- NADH + H+ + L-Lactaldehyde -> NAD + 1,2-Propanediol in the cytosol. Propane-1,2-diol:NAD+ oxidoreductase (EC 1.1.1.77), no gene assigned.
- NADH + H+ + Propanal -> NAD + Optal in the cytosol. Propane-1,3-diol:NAD+ 1-oxidoreductase (EC 1.1.1.202), no gene assigned.